Citrate cycle (TCA cycle) in [Clostridium] sp. CAG:768 (metagenomic species pangenome msp_0909)
Subsystem of Gut microbiome atlas model msp_0909, a genome-scale metabolic model of [Clostridium] sp. CAG:768 (metagenomic species pangenome msp_0909). It holds 3 reactions.
The model file names no subsystems; reactions are grouped by the subsystem or pathway that their identifiers have in BiGG, VMH, KEGG or MetaCyc, so a group may be only a fragment of its pathway.

1. Pyruvate:carbon-dioxide ligase (ADP-forming) (rxn00250), EC 6.4.1.1
   ATP + Pyruvate + H2CO3 ⇌ ADP + Phosphate + Oxaloacetate + H+  (cytosol)

2. Isocitrate:NAD+ oxidoreductase (decarboxylating) (rxn00505), EC 1.1.1.41, 1.1.1.286
   NAD + Isocitrate → NADH + CO2 + 2-Oxoglutarate  (cytosol)

3. 2-oxoglutarate:ferredoxin oxidoreductase (decarboxylating) (rxn14048), EC 1.2.7.3
   CoA + 2-Oxoglutarate + 2 Oxidizedferredoxin → CO2 + 2 H+ + Succinyl-CoA + 2 Reducedferredoxin  (cytosol)